AGORA2 Escherichia coli KTE81: Drug metabolism
Organism: Escherichia coli KTE81
184 reactions and 3 genes.

1. 1-hydroxy S-ibuprofen beta-glucuronidase
   1-hydroxy S-ibuprofen-glucuronide + Water → 1-hydroxy S-ibuprofen + D-glucuronate + proton  (cytosol)
   Genes: 1182688.3.2238_56.peg

2. 1-OH-midazolam-glucuronide beta-glucuronidase
   1-OH-midazolam-glucuronide + Water → 1-OH-midazolam + D-glucuronate  (cytosol)
   Genes: 1182688.3.2238_56.peg

3. 2-hydroxy-atorvastatin-acyl-glucuronide beta-glucuronidase
   2-hydroxy-atorvastatin-acyl-glucuronide + Water → 2-hydroxy-atorvastatin-acid / ortho-hydroxy-atorvastatin acid + D-glucuronate + proton  (cytosol)
   Genes: 1182688.3.2238_56.peg

4. 2-hydroxy-atorvastatin-lactone-glucuronide beta-glucuronidase
   2-hydroxy-atorvastatin-lactone-glucuronide + Water → 2-hydroxy-atorvastatin-lactone / ortho-hydroxy-atorvastatin lactone + D-glucuronate  (cytosol)
   Genes: 1182688.3.2238_56.peg

5. 2-hydroxy-S-ibuprofen beta-glucuronidase
   2-hydroxy S-ibuprofen-glucuronide + Water → 2-hydroxy-S-ibuprofen + D-glucuronate + proton  (cytosol)
   Genes: 1182688.3.2238_56.peg

6. 2-Hydroxy Carbamazepine Glucuronide beta-glucuronidase
   2-Hydroxy Carbamazepine Glucuronide + Water → 2-Hydroxycarbamazepine + D-glucuronate  (cytosol)
   Genes: 1182688.3.2238_56.peg

7. 2-Hydroxymetronidazole Glucuronide beta-glucuronidase
   2-Hydroxymetronidazole Glucuronide + Water → 2-Hydroxymetronidazole + D-glucuronate  (cytosol)
   Genes: 1182688.3.2238_56.peg

8. 3-hydroxy S-ibuprofen beta-glucuronidase
   3-hydroxy S-ibuprofen-glucuronide + Water → 3-hydroxy S-ibuprofen + D-glucuronate + proton  (cytosol)
   Genes: 1182688.3.2238_56.peg

9. 3-Hydroxy Carbamazepine Glucuronide beta-glucuronidase
   3-Hydroxy Carbamazepine Glucuronide + Water → 3-Hydroxycarbamazepine + D-glucuronate  (cytosol)
   Genes: 1182688.3.2238_56.peg

10. 3-Hydroxydesloratadine Glucuronide beta-glucuronidase
   3-Hydroxydesloratadine Glucuronide + Water → 3-Hydroxydesloratadine + D-glucuronate  (cytosol)
   Genes: 1182688.3.2238_56.peg

11. 3-Hydroxy N-Desethylamiodarone Glucuronide (3-Hydroxy_MDEA_Glc) (M15) beta-glucuronidase
   3-Hydroxy N-Desethylamiodarone Glucuronide (3-Hydroxy_MDEA_Glc) (M15) + Water → 3-Hydroxy N-Desethylamiodarone (3-Hydroxy_MDEA) (M8) + D-glucuronate  (cytosol)
   Genes: 1182688.3.2238_56.peg

12. 3-Hydroxymorphinan O-Glucuronide beta-glucuronidase
   3-Hydroxymorphinan O-Glucuronide + Water → 3-Hydroxymorphinan + D-glucuronate  (cytosol)
   Genes: 1182688.3.2238_56.peg

13. 4-Dehydroxytempol 1-O-Glucuronide beta-glucuronidase
   4-Dehydroxytempol 1-O-Glucuronide + Water → 4-Dehydroxytempol + D-glucuronate + proton  (cytosol)
   Genes: 1182688.3.2238_56.peg

14. 4-OH-midazolam-glucuronide beta-glucuronidase
   4-OH-midazolam-glucuronide + Water → 4-OH-midazolam + D-glucuronate  (cytosol)
   Genes: 1182688.3.2238_56.peg

15. 4-Hydroxydiclofenac Glucuronide beta-glucuronidase
   4-Hydroxydiclofenac Glucuronide + Water → 4-Hydroxydiclofenac + D-glucuronate + proton  (cytosol)
   Genes: 1182688.3.2238_56.peg

16. 4-Hydroxybenzyl Ketoprofen Glucuronide beta-glucuronidase
   4-Hydroxybenzyl Ketoprofen Glucuronide + Water → 4-Hydroxybenzyl Ketoprofen + D-glucuronate + proton  (cytosol)
   Genes: 1182688.3.2238_56.peg

17. 4-Hydroxy Levamisole Glucuronide beta-glucuronidase
   4-Hydroxy Levamisole Glucuronide + Water → 4-Hydroxy Levamisole (M1) + D-glucuronate  (cytosol)
   Genes: 1182688.3.2238_56.peg

18. 4-Hydroxymethamphetamine Glucuronide beta-glucuronidase
   4-Hydroxymethamphetamine Glucuronide + Water → 4-Hydroxymethamphetamine + D-glucuronate + proton  (cytosol)
   Genes: 1182688.3.2238_56.peg

19. 4-Hydroxypropranolol Glucuronide beta-glucuronidase
   4-Hydroxypropranolol Glucuronide + Water → 4-Hydroxypropanolol + D-glucuronate  (cytosol)
   Genes: 1182688.3.2238_56.peg

20. 4-Hydroxy Triazolam Glucuronide beta-glucuronidase
   4-Hydroxy Triazolam Glucuronide + Water → 4-Hydroxytriazolam + D-glucuronate  (cytosol)
   Genes: 1182688.3.2238_56.peg

21. 4-Hydroxyvoriconazole Glucuronide beta-glucuronidase
   4-Hydroxyvoriconazole Glucuronide + Water → 4-Hydroxyvoriconazole + D-glucuronate + proton  (cytosol)
   Genes: 1182688.3.2238_56.peg

22. 5-hydroxy-fluvastatin-glucuronide beta-glucuronidase
   5-hydroxy-fluvastatin-glucuronide + Water → 5-hydroxy-fluvastatin + D-glucuronate  (cytosol)
   Genes: 1182688.3.2238_56.peg

23. 5-Hydroxy-Sulfapyridine-O-Glucuronide beta-glucuronidase
   5-Hydroxy-Sulfapyridine-O-Glucuronide + Water → 5-Hydroxy-Sulfapyridine + D-glucuronate + proton  (cytosol)
   Genes: 1182688.3.2238_56.peg

24. 6-beta-OH-gliclazide-glucuronide beta-glucuronidase
   6-beta-OH-gliclazide-glucuronide + Water → 6-beta-OH-gliclazide + D-glucuronate  (cytosol)
   Genes: 1182688.3.2238_56.peg

25. 6-hydroxy-fluvastatin-glucuronide beta-glucuronidase
   6-hydroxy-fluvastatin-glucuronide + Water → 6-hydroxy-fluvastatin + D-glucuronate  (cytosol)
   Genes: 1182688.3.2238_56.peg

26. 7-beta-OH-gliclazide beta-glucuronidase
   7-beta-OH-gliclazide-glucuronide + Water → 7-beta-OH-gliclazide + D-glucuronate  (cytosol)
   Genes: 1182688.3.2238_56.peg

27. 7-hydroxy-Efavirenz Glucuronide beta-glucuronidase
   7-hydroxy-Efavirenz Glucuronide + Water → 7-hydroxy-Efavirenz + D-glucuronate + proton  (cytosol)
   Genes: 1182688.3.2238_56.peg

28. 8 14-Dihydroxyefavirenz Glucuronide beta-glucuronidase
   8,14-Dihydroxyefavirenz Glucuronide + Water → 8,14-Dihydroxyefavirenz + D-glucuronate + proton  (cytosol)
   Genes: 1182688.3.2238_56.peg

29. 8-hydroxy-Efavirenz Glucuronide beta-glucuronidase
   8-hydroxy-Efavirenz Glucuronide + Water → 8-hydroxy-Efavirenz + D-glucuronate + proton  (cytosol)
   Genes: 1182688.3.2238_56.peg

30. 5-aminosalicylic acid acetylation
   5-Aminosalicylic Acid (Mesalamine) + Acetyl-CoA → N-Acetyl-5-Aminosalicylic Acid + Coenzyme A  (cytosol)
   Genes: 1182688.3.2081_48.peg

31. Acetaminophen glucuronide beta-glucuronidase
   Acetaminophen glucuronide + Water → acetaminophen/ paracetamol + D-glucuronate  (cytosol)
   Genes: 1182688.3.2238_56.peg

32. Acetaminophen Glucuronide beta-glucuronidase
   Acetaminophen Glucuronide + Water → acetaminophen/ paracetamol + D-glucuronate  (cytosol)
   Genes: 1182688.3.2238_56.peg

33. Acetyl 4-Aminobenzoylglycine Glucuronide beta-glucuronidase
   Acetyl 4-Aminobenzoylglycine Glucuronide + Water → Acetyl 4-Aminobenzoylglycine + D-glucuronate  (cytosol)
   Genes: 1182688.3.2238_56.peg

34. Glycerone Phosphate Phosphohydrolase (Fostamatinib), periplasmatic
   O2 [periplasm] + R788 (Fostamatinib) [periplasm] → Carbon dioxide [periplasm] + proton [cytosol] + hydrogenphosphate [cytosol] + R406 [periplasm]

35. 4-Hydroxyalprazolam Glucuronide beta-glucuronidase
   4-Hydroxyalprazolam Glucuronide + Water → 4-Hydroxyalprazolam + D-glucuronate  (cytosol)
   Genes: 1182688.3.2238_56.peg

36. Alpha-Hydroxyalprazolam Glucuronide beta-glucuronidase
   Alpha-Hydroxyalprazolam Glucuronide + Water → Alpha-Hydroxyalprazolam + D-glucuronate  (cytosol)
   Genes: 1182688.3.2238_56.peg

37. Desmethylalfentanil Glucuronide (AM14 Glucuronide) beta-glucuronidase
   Desmethylalfentanil Glucuronide (AM14 Glucuronide) + Water → Desmethylalfentanil (AM14) + D-glucuronate + proton  (cytosol)
   Genes: 1182688.3.2238_56.peg

38. AM1c-glucuronide (cyclosporine) beta-glucuronidase
   AM1c-glucuronide (cyclosporine) + Water → AM1c (cyclosporine) + D-glucuronate  (cytosol)
   Genes: 1182688.3.2238_56.peg

39. N-(4-Hydroxyphenyl)Propanamide Glucuronide (AM5 Glucuronide) beta-glucuronidase
   N-(4-Hydroxyphenyl)Propanamide Glucuronide (AM5 Glucuronide) + Water → N-(4-Hydroxyphenyl)Propanamide (AM5) + D-glucuronate + proton  (cytosol)
   Genes: 1182688.3.2238_56.peg

40. Desmethylnoralfentanil Glucuronide (AM6 Glucuronide) beta-glucuronidase
   Desmethylnoralfentanil Glucuronide (AM6 Glucuronide) + Water → Desmethylnoralfentanil (AM6) + D-glucuronate + proton  (cytosol)
   Genes: 1182688.3.2238_56.peg

41. Carboxylamiodarone Glucuronide (M19) beta-glucuronidase
   Carboxylamiodarone Glucuronide (M19) + Water → Carboxylamiodarone (M12) + D-glucuronate + proton  (cytosol)
   Genes: 1182688.3.2238_56.peg

42. Amiodarone Glucuronide (M16) beta-glucuronidase
   Amiodarone Glucuronide (M16) + Water → Amiodarone + D-glucuronate + proton  (cytosol)
   Genes: 1182688.3.2238_56.peg

43. Amantadine M6 Glucuronide beta-glucuronidase
   Amantadine M6 Glucuronide + Water → Oxidation Product Of M3 M6 + D-glucuronate  (cytosol)
   Genes: 1182688.3.2238_56.peg

44. 4-Aminobenzoylglycine Glucuronide beta-glucuronidase
   4-Aminobenzoylglycine Glucuronide + Water → 4-Aminobenzoylglycine + D-glucuronate  (cytosol)
   Genes: 1182688.3.2238_56.peg

45. atorvastatin-acyl-glucuronide / G2 beta-glucuronidase
   atorvastatin-acyl-glucuronide / G2 → atorvastatin-lactone + D-glucuronate  (cytosol)
   Genes: 1182688.3.2238_56.peg

46. atorvastatin-ether-glucuronide -G1 beta-glucuronidase
   atorvastatin-ether-glucuronide -G1 + 2 Water → atorvastatin-acid + 2 D-glucuronate  (cytosol)
   Genes: 1182688.3.2238_56.peg

47. atorvastatin-lactone-ether-glucuronide / G3 beta-glucuronidase
   atorvastatin-lactone-ether-glucuronide / G3 + Water → atorvastatin-lactone + D-glucuronate  (cytosol)
   Genes: 1182688.3.2238_56.peg

48. Bis-(P-Hydroxy-Phenyl)-Pyridyl-2-Methane Glucuronide beta-glucuronidase
   Bis-(P-Hydroxy-Phenyl)-Pyridyl-2-Methane Glucuronide + Water → (Bis-(P-Hydroxyphenyl)-Pyridyl-2-Methane + D-glucuronate + proton  (cytosol)
   Genes: 1182688.3.2238_56.peg

49. BILR M10 beta-glucuronidase
   BILR M10 + Water → BILR 355 + D-glucuronate + proton  (cytosol)
   Genes: 1182688.3.2238_56.peg

50. BILR M12 beta-glucuronidase
   BILR M12 + Water → BILR M7 + D-glucuronate + proton  (cytosol)
   Genes: 1182688.3.2238_56.peg

51. BILR M15 beta-glucuronidase
   BILR M15 + Water → BILR M14 + D-glucuronate + proton  (cytosol)
   Genes: 1182688.3.2238_56.peg

52. BILR M16 beta-glucuronidase
   BILR M16 + Water → BILR 355 + D-glucuronate + proton  (cytosol)
   Genes: 1182688.3.2238_56.peg

53. Bosentan Glucuronide beta-glucuronidase
   Bosentan Glucuronide + Water → Bosentan + D-glucuronate + proton  (cytosol)
   Genes: 1182688.3.2238_56.peg

54. Benzoic Acid Glucuronide beta-glucuronidase
   Benzoic Acid Glucuronide + Water → benzoate + D-glucuronate + proton  (cytosol)
   Genes: 1182688.3.2238_56.peg

55. Chloramphenicol Microbiota nitroreduction, periplasmatic
   Chloramphenicol [periplasm] + proton [cytosol] + Nicotinamide adenine dinucleotide phosphate - reduced [cytosol] ⇌ Water [cytosol] + Nicotinamide adenine dinucleotide phosphate [cytosol] + Nitrosochloramphenicol [periplasm]

56. S-carboxy ibuprofen beta-glucuronidase
   S-carboxy ibuprofen glucuronide + Water → S-carboxy ibuprofen + D-glucuronate + proton  (cytosol)
   Genes: 1182688.3.2238_56.peg

57. Carbamazepine Glucuronide beta-glucuronidase
   Carbamazepine Glucuronide + Water → Carbamazepine + D-glucuronate  (cytosol)
   Genes: 1182688.3.2238_56.peg

58. Cytochrome Cbb3 oxidase (Ubiquinol), periplasmatic
   4 proton [cytosol] + 0.5 O2 [cytosol] + Ubiquinol-8 [cytosol] → Water [cytosol] + 4 proton [periplasm] + Ubiquinone-8 [cytosol]

59. CD6168 Glucuronide beta-glucuronidase
   CD6168 Glucuronide + Water → CD6168 + D-glucuronate + 2 proton  (cytosol)
   Genes: 1182688.3.2238_56.peg

60. Chloramphenicol 3-Glucuronide beta-glucuronidase
   Chloramphenicol 3-Glucuronide + Water → Chloramphenicol + D-glucuronate  (cytosol)
   Genes: 1182688.3.2238_56.peg

61. Carboxycelecoxib Glucuronide beta-glucuronidase
   Carboxycelecoxib Glucuronide + Water → Carboxycelecoxib + D-glucuronate + proton  (cytosol)
   Genes: 1182688.3.2238_56.peg

62. Celecoxib Glucuronide beta-glucuronidase
   Celecoxib Glucuronide + Water → Celecoxib + D-glucuronate  (cytosol)
   Genes: 1182688.3.2238_56.peg

63. Clopidogrel Acyl-Beta-D-Glucuronide beta-glucuronidase
   Clopidogrel Acyl-Beta-D-Glucuronide + Water → Clopidogrel Carboxylic Acid + D-glucuronate  (cytosol)
   Genes: 1182688.3.2238_56.peg

64. cerivastatin-M1-glucuronide beta-glucuronidase
   cerivastatin-M1-glucuronide + Water → cerivastatin-M1 + D-glucuronate  (cytosol)
   Genes: 1182688.3.2238_56.peg

65. cerivastatin-M23-glucuronide beta-glucuronidase
   cerivastatin-M23-glucuronide + Water → cerivastatin-M23 + D-glucuronate  (cytosol)
   Genes: 1182688.3.2238_56.peg

66. Clonazepam Microbiota nitroreduction, periplasmatic
   Clonazepam [periplasm] + 3 proton [cytosol] + 3 Nicotinamide adenine dinucleotide phosphate - reduced [cytosol] ⇌ 7-Aminoclonazepam [periplasm] + 2 Water [cytosol] + 3 Nicotinamide adenine dinucleotide phosphate [cytosol]

67. Deaminated Amiodarone Glucuronide (M14) beta-glucuronidase
   Deaminated Amiodarone Glucuronide (M14) + Water → Deaminated Amiodarone (M5) + D-glucuronate  (cytosol)
   Genes: 1182688.3.2238_56.peg

68. Diclofenac Acyl Glucuronide beta-glucuronidase
   Diclofenac Acyl Glucuronide + Water → Diclofenac + D-glucuronate + proton  (cytosol)
   Genes: 1182688.3.2238_56.peg

69. Di-N-Desethylamiodarone Glucuronide Conjugate (DDEA_Glc) beta-glucuronidase
   Di-N-Desethylamiodarone Glucuronide Conjugate (DDEA_Glc) + Water → Di-N-Desethylamiodarone (DDEA) + D-glucuronate  (cytosol)
   Genes: 1182688.3.2238_56.peg

70. Desmethylastemozole Glucuronide beta-glucuronidase
   Desmethylastemozole Glucuronide + Water → Desmethylastemizole + D-glucuronate  (cytosol)
   Genes: 1182688.3.2238_56.peg

71. Digoxin 16-Glucuronide beta-glucuronidase
   Digoxin 16-Glucuronide + Water → Digoxin + D-glucuronate + proton  (cytosol)
   Genes: 1182688.3.2238_56.peg

72. Deleobuvir Glucuronide beta-glucuronidase
   Deleobuvir Glucuronide + Water → Deleobuvir + D-glucuronate + 2 proton  (cytosol)
   Genes: 1182688.3.2238_56.peg

73. Donepezil Metabolite M11 beta-glucuronidase
   Donepezil Metabolite M11 + Water → 6-O-Desmethyldonepezil + D-glucuronate  (cytosol)
   Genes: 1182688.3.2238_56.peg

74. Donepezil Metabolite M12 beta-glucuronidase
   Donepezil Metabolite M12 + Water → 5-O-Desmethyl Donepezil + D-glucuronate  (cytosol)
   Genes: 1182688.3.2238_56.peg

75. Donepezil Metabolite M13 beta-glucuronidase
   Donepezil Metabolite M13 + Water → Donepezil Metabolite M9 + D-glucuronate  (cytosol)
   Genes: 1182688.3.2238_56.peg

76. Donepezil Metabolite M14 beta-glucuronidase
   Donepezil Metabolite M14 + Water → Donepezil Metabolite M9 + D-glucuronate  (cytosol)
   Genes: 1182688.3.2238_56.peg

77. Etravarine Dihydroxylated Glucuronide beta-glucuronidase
   Etravarine Dihydroxylated Glucuronide + Water → Etravarine Dihydroxylated (M4, M5, M6) + D-glucuronate + proton  (cytosol)
   Genes: 1182688.3.2238_56.peg

78. Dihydroxyvoriconazole Glucuronide beta-glucuronidase
   Dihydroxyvoriconazole Glucuronide + Water → Dihydroxyvoriconazole + D-glucuronate + proton  (cytosol)
   Genes: 1182688.3.2238_56.peg

79. Dextrorphan O-Glucuronide beta-glucuronidase
   Dextrorphan O-Glucuronide + Water → Dextrorphan + D-glucuronate + proton  (cytosol)
   Genes: 1182688.3.2238_56.peg

80. Efavirenz Glucuronide beta-glucuronidase
   Efavirenz Glucuronide + Water → Efavirenz + D-glucuronate + proton  (cytosol)
   Genes: 1182688.3.2238_56.peg

81. Eltrombopag Glucuronide (M2) beta-glucuronidase
   Eltrombopag Glucuronide (M2) + Water → Eltrombopag + D-glucuronate + proton  (cytosol)
   Genes: 1182688.3.2238_56.peg

82. Eltrombopag M4 (Glucuronide Conjugate) beta-glucuronidase
   Eltrombopag M4 (Glucuronide Conjugate) + Water → D-glucuronate + proton + Sb_Y (Intermediate Of M4)  (cytosol)
   Genes: 1182688.3.2238_56.peg

83. Estradiol-17-glucuronide beta-glucuronidase
   17beta-estradiol 3-glucosiduronic acid + Water → Estradiol c + D-glucuronate + proton  (cytosol)
   Genes: 1182688.3.2238_56.peg

84. Estriol-16-glucuronide beta-glucuronidase
   16-Glucuronide-estriol + Water → Estriol c + D-glucuronate + proton  (cytosol)
   Genes: 1182688.3.2238_56.peg

85. Estrone-3-glucuronide beta-glucuronidase
   estrone 3-glucosiduronic acid + Water → Estrone cytosol + D-glucuronate + proton  (cytosol)
   Genes: 1182688.3.2238_56.peg

86. Ezetimibe Glucuronide beta-glucuronidase
   Ezetimibe Glucuronide + Water → Ezetimibe + D-glucuronate  (cytosol)
   Genes: 1182688.3.2238_56.peg

87. Cytosine Deaminase (5-Fluorocytosine)
   5-Fluorocytosine + Water + proton → 5-Fluorouracil + Ammonium  (cytosol)
   Genes: 1182688.3.1020.peg

88. Cytosine Deaminase (5-Fluorocytosine), periplasmatic
   5-Fluorocytosine + Water + proton → 5-Fluorouracil + Ammonium  (periplasm)

89. fluvstatin-glucuronide beta-glucuronidase
   fluvstatin-glucuronide + Water → fluvastatin + D-glucuronate  (cytosol)
   Genes: 1182688.3.2238_56.peg

90. des-isopropyl-dihydro-fluvastatin-tetranor-glucuronide beta-glucuronidase
   des-isopropyl-dihydro-fluvastatin-tetranor-glucuronide + Water → des-isopropyl-dihydro-fluvastatin-tetranor + D-glucuronate  (cytosol)
   Genes: 1182688.3.2238_56.peg

91. Galantamine Glucuronide beta-glucuronidase
   Galantamine Glucuronide + Water → D-glucuronate + Galantamine  (cytosol)
   Genes: 1182688.3.2238_56.peg

92. Gemfibrozil 1-O-Beta-Glucuronide beta-glucuronidase
   Gemfibrozil 1-O-Beta-Glucuronide + Water → D-glucuronate + Gemfibrozil + proton  (cytosol)
   Genes: 1182688.3.2238_56.peg

93. M3 Glucuronide beta-glucuronidase
   M3 Glucuronide + Water → D-glucuronate + Gemfibrozil M3 (Benzoic Acid Metabolite) + proton  (cytosol)
   Genes: 1182688.3.2238_56.peg

94. M2 Glucuronide beta-glucuronidase
   M2 Glucuronide + Water → D-glucuronate + Gemfibrozil M2 (Benzyl Alcohol Metabolite) + proton  (cytosol)
   Genes: 1182688.3.2238_56.peg

95. M1 Glucuronide beta-glucuronidase
   M1 Glucuronide + Water → D-glucuronate + Gemfibrozil M1 (4-Ring Hydroxylated Metabolite) + proton  (cytosol)
   Genes: 1182688.3.2238_56.peg

96. glucuronide-thiomethyl-acetaminophen conjugate beta-glucuronidase
   glucuronide-thiomethyl-acetaminophen conjugate + Water → D-glucuronate + thiomethyl-conjugate-acetaminophen  (cytosol)
   Genes: 1182688.3.2238_56.peg

97. H+/K+ Gastric/Non-Gastric P-ATPase And ABC ATPase, periplasmatic, EC 3.6.3.10, 3.6.3.12
   ATP [cytosol] + Water [cytosol] + potassium [periplasm] → ADP [cytosol] + proton [periplasm] + potassium [cytosol] + hydrogenphosphate [cytosol]

98. Hesperetin 3 7-Diglucuronide beta-glucuronidase
   Water + Hesperetin 3,7-Diglucuronide → D-glucuronate + Hesperetin 7-O-Glucuronide (Aglycone Of Hesperidin)  (cytosol)
   Genes: 1182688.3.2238_56.peg

99. Hesperetin 7-O-Glucuronide (Aglycone Of Hesperidin) beta-glucuronidase
   Water + Hesperetin 7-O-Glucuronide (Aglycone Of Hesperidin) → D-glucuronate + Hesperetin  (cytosol)
   Genes: 1182688.3.2238_56.peg

100. Hesperetin 3 7-Diglucuronide beta-glucuronidase
   Water + Hesperetin 3,7-Diglucuronide → D-glucuronate + Hesperetin 3-O-Glucuronide (Aglycone Of Hesperidin)  (cytosol)
   Genes: 1182688.3.2238_56.peg

101. Hesperetin 3-O-Glucuronide (Aglycone Of Hesperidin) beta-glucuronidase
   Water + Hesperetin 3-O-Glucuronide (Aglycone Of Hesperidin) → D-glucuronate + Hesperetin  (cytosol)
   Genes: 1182688.3.2238_56.peg

102. Hesperetin 3-O-Glucuronide 7-Sulfate beta-glucuronidase
   Water + Hesperetin 3-O-Glucuronide 7-Sulfate → D-glucuronate + proton + Hesperetin 7-O-Sulfate  (cytosol)
   Genes: 1182688.3.2238_56.peg

103. Hesperetin 7-O-Glucuronide 3-Sulfate beta-glucuronidase
   Water + Hesperetin 7-O-Glucuronide 3-Sulfate → D-glucuronate + proton + Hesperetin 3-O-Sulfate  (cytosol)
   Genes: 1182688.3.2238_56.peg

104. ibuprofen acyl glucuronide beta-glucuronidase
   Water + ibuprofen acyl glucuronide → D-glucuronate + proton + ibuprofen-S  (cytosol)
   Genes: 1182688.3.2238_56.peg

105. Indomethacin Glucuronide beta-glucuronidase
   Water + Indomethacin Glucuronide → D-glucuronate + proton + Indomethacin  (cytosol)
   Genes: 1182688.3.2238_56.peg

106. Indanyl Glucuronide M1 beta-glucuronidase
   Water + Indanyl Glucuronide M1 → D-glucuronate + proton + Indinavir  (cytosol)
   Genes: 1182688.3.2238_56.peg

107. 5-aminosalicylic acid acetylation
   Acetyl-CoA + Isoniazid ⇌ N-Acetylisoniazid + Coenzyme A  (cytosol)
   Genes: 1182688.3.2081_48.peg

108. Isosorbide 5-Mononitrate 2-Beta-D-Glucuronide beta-glucuronidase
   Water + Isosorbide 5-Mononitrate 2-Beta-D-Glucuronide → D-glucuronate + Isosorbide 5-Mononitrate  (cytosol)
   Genes: 1182688.3.2238_56.peg

109. Ketoprofen Glucuronide beta-glucuronidase
   Water + Ketoprofen Glucuronide → D-glucuronate + proton + Ketoprofen (2-(3-Benzoylphenyl)Propionic Acid)  (cytosol)
   Genes: 1182688.3.2238_56.peg

110. Losartan-N1-glucuronide beta-glucuronidase
   Water + Losartan-N1-glucuronide → D-glucuronate + proton + Losartan  (cytosol)
   Genes: 1182688.3.2238_56.peg

111. Losartan-M4 (glucuronide derivative) beta-glucuronidase
   Water + Losartan-M4 (glucuronide derivative) → D-glucuronate + proton + Losartan-E3174/ losartan-M6  (cytosol)
   Genes: 1182688.3.2238_56.peg

112. Losartan-N2-glucuronide / Losartan-M7 beta-glucuronidase
   Water + Losartan-N2-glucuronide / Losartan-M7 → D-glucuronate + proton + Losartan  (cytosol)
   Genes: 1182688.3.2238_56.peg

113. Midazolam-glucuronide beta-glucuronidase
   Water + Midazolam-Glucuronide → D-glucuronate + proton + Midazolam  (cytosol)
   Genes: 1182688.3.2238_56.peg

114. Midazolam Glucuronide beta-glucuronidase
   Water + Midazolam Glucuronide → D-glucuronate + Midazolam  (cytosol)
   Genes: 1182688.3.2238_56.peg

115. Misonidazole Glucuronide beta-glucuronidase
   Water + Misonidazole Glucuronide → D-glucuronate + Misonidazole  (cytosol)
   Genes: 1182688.3.2238_56.peg

116. Morphine 3-Glucuronide beta-glucuronidase
   Water + Morphine 3-Glucuronide → D-glucuronate + proton + Morphine  (cytosol)
   Genes: 1182688.3.2238_56.peg

117. Morphine 6-Glucuronide beta-glucuronidase
   Water + Morphine 6-Glucuronide → D-glucuronate + proton + Morphine  (cytosol)
   Genes: 1182688.3.2238_56.peg

118. Metronidazole Beta-D-Glucuronide beta-glucuronidase
   Water + Metronidazole Beta-D-Glucuronide → D-glucuronate + Metronidazole  (cytosol)
   Genes: 1182688.3.2238_56.peg

119. Nisoldipine (M5) Glucuronide beta-glucuronidase
   Water + Nisoldipine (M5) Glucuronide → D-glucuronate + proton + Nisoldipine (M5)  (cytosol)
   Genes: 1182688.3.2238_56.peg

120. Norverapamil Glucuronide beta-glucuronidase
   Water + proton + Norverapamil Glucuronide → D-glucuronate + Norverapamil  (cytosol)
   Genes: 1182688.3.2238_56.peg

121. beta-glucuronidase reaction product export Norverapamil, periplasmatic
   Norverapamil [cytosol] → Norverapamil [periplasm]

122. Nitrazepam Microbiota nitroreduction, periplasmatic
   3 proton [periplasm] + 3 Nicotinamide adenine dinucleotide phosphate - reduced [cytosol] + Nitrazepam, Benzalin, Neozepam [periplasm] ⇌ 7-Amino Nitrozepam [periplasm] + 2 Water [periplasm] + 3 Nicotinamide adenine dinucleotide phosphate [cytosol]

123. N-Hydroxylated Phenacetin Glucuronide beta-glucuronidase
   N-Hydroxylated Phenacetin Glucuronide + Water → N-Hydroxylated Phenacetin + D-glucuronate  (cytosol)
   Genes: 1182688.3.2238_56.peg

124. O-Desmethylepigalantamine Glucuronide beta-glucuronidase
   Water + O-Desmethylepigalantamine Glucuronide → D-glucuronate + O-Desmethylepigalantamine  (cytosol)
   Genes: 1182688.3.2238_56.peg

125. O-Desmethylgalantamine Glucuronide beta-glucuronidase
   Water + O-Desmethylgalantamine Glucuronide → D-glucuronate + O-Desmethylgalantamine  (cytosol)
   Genes: 1182688.3.2238_56.peg

126. Etravarine Monohydroxylated Glucuronide (M7) beta-glucuronidase
   Water + Etravarine Monohydroxylated Glucuronide (M7) → D-glucuronate + proton + Etravarine Monohydroxylated (M1, M2, M3)  (cytosol)
   Genes: 1182688.3.2238_56.peg

127. Phenobarbital O-Glucuronide beta-glucuronidase
   Water + Phenobarbital O-Glucuronide → D-glucuronate + P-Hydroxyphenobarbital  (cytosol)
   Genes: 1182688.3.2238_56.peg

128. 3-(3-Hydroxyphenyl)Propionate Glucuronide beta-glucuronidase
   Water + 3-(3-Hydroxyphenyl)Propionate Glucuronide → D-glucuronate + p-hydroxyphenylpropionic acid  (cytosol)
   Genes: 1182688.3.2238_56.peg

129. Phenacetin Glucuronide beta-glucuronidase
   Water + Phenacetin Glucuronide → N-Hydroxylated Phenacetin + D-glucuronate  (cytosol)
   Genes: 1182688.3.2238_56.peg

130. Probenecid Acyl Beta-D-Glucuronide beta-glucuronidase
   Water + Probenecid Acyl Beta-D-Glucuronide → D-glucuronate + proton + Probenecid  (cytosol)
   Genes: 1182688.3.2238_56.peg

131. Prontosil Glucuronide beta-glucuronidase
   Water + Prontosil Glucuronide → D-glucuronate + Prontosil  (cytosol)
   Genes: 1182688.3.2238_56.peg

132. Propranolol Glucuronide beta-glucuronidase
   Water + Propranolol Glucuronide → D-glucuronate + Propranolol  (cytosol)
   Genes: 1182688.3.2238_56.peg

133. Paroxetine Mii Glucuronide beta-glucuronidase
   Water + Paroxetine Mii Glucuronide → D-glucuronate + proton + Paroxetine Mii  (cytosol)
   Genes: 1182688.3.2238_56.peg

134. Paroxetine Mi Glucuronide beta-glucuronidase
   Water + Paroxetine Mi Glucuronide → D-glucuronate + proton + Paroxetine Mi  (cytosol)
   Genes: 1182688.3.2238_56.peg

135. pitavastatin-glucuronide beta-glucuronidase
   2 Water + pitavastatin-glucuronide → 2 D-glucuronate + 2 proton + pitavastatin  (cytosol)
   Genes: 1182688.3.2238_56.peg

136. pravastatin glucuronide beta-glucuronidase
   Water + pravastatin glucuronide → D-glucuronate + pravastatin  (cytosol)
   Genes: 1182688.3.2238_56.peg

137. Lactam N-Glucuronide Of R406 beta-glucuronidase
   Water + Lactam N-Glucuronide Of R406 → D-glucuronate + proton + R406  (cytosol)
   Genes: 1182688.3.2238_56.peg

138. Glucuronide R529 beta-glucuronidase
   Water + Glucuronide R529 → D-glucuronate + proton + R529  (cytosol)
   Genes: 1182688.3.2238_56.peg

139. Regorafenib-glucuronide beta-glucuronidase
   Water + regorafenib-N-ß-glucuronide → D-glucuronate + proton + Regorafenib  (cytosol)
   Genes: 1182688.3.2238_56.peg

140. Repaglinide Acyl-Beta-D-Glucuronide beta-glucuronidase
   Water + Repaglinide Acyl-Beta-D-Glucuronide → D-glucuronate + proton + Repaglinide  (cytosol)
   Genes: 1182688.3.2238_56.peg

141. SKF 104557 Carbamyl Glucuronide beta-glucuronidase
   Water + SKF 104557 Carbamyl Glucuronide → Carbon dioxide + D-glucuronate + proton + SKF 104557 (N-Despropyl Ropinirole)  (cytosol)
   Genes: 1182688.3.2238_56.peg

142. SKF 96990 Glucuronide beta-glucuronidase
   Water + SKF 96990 Glucuronide → D-glucuronate + SKF 96990  (cytosol)
   Genes: 1182688.3.2238_56.peg

143. SKF 89124 Glucuronide beta-glucuronidase
   Water + SKF 89124 Glucuronide → D-glucuronate + Hydroxy Ropinirole  (cytosol)
   Genes: 1182688.3.2238_56.peg

144. rosuvastatin-glucuronide beta-glucuronidase
   2 Water + rosuvastatin-glucuronide → 2 D-glucuronate + 2 proton + rosuvastatin  (cytosol)
   Genes: 1182688.3.2238_56.peg

145. R-6-Hydroxywarfarin Glucuronate beta-glucuronidase
   R-6-Hydroxywarfarin Glucuronate + Water → R-6-Hydroxywarfarin + D-glucuronate + 2 proton  (cytosol)
   Genes: 1182688.3.2238_56.peg

146. R-7-Hydroxy Warfarin Glucuronate beta-glucuronidase
   R-7-Hydroxy Warfarin Glucuronate + Water → R-7-Hydroxywarfarin + D-glucuronate + 2 proton  (cytosol)
   Genes: 1182688.3.2238_56.peg

147. R-8-Hydroxywarfarin Glucuronate beta-glucuronidase
   R-8-Hydroxywarfarin Glucuronate + Water → R-8-Hydroxywarfarin + D-glucuronate + 2 proton  (cytosol)
   Genes: 1182688.3.2238_56.peg

148. SCH 488128 beta-glucuronidase
   Water + SCH 488128 → Ezetimibe + D-glucuronate  (cytosol)
   Genes: 1182688.3.2238_56.peg

149. SCH 57871 Glucuronide beta-glucuronidase
   Water + SCH 57871 Glucuronide → D-glucuronate + SCH 57871  (cytosol)
   Genes: 1182688.3.2238_56.peg

150. Selenate reductase (2-demethylmenaquinone), periplasmatic
   2-Demethylmenaquinol 8 [cytosol] + selenate [periplasm] → 2-Demethylmenaquinone 8 [cytosol] + Water [periplasm] + selenite [periplasm]

151. Selenate reductase (Menaquinol), periplasmatic
   Menaquinol 8 [cytosol] + selenate [periplasm] → Water [periplasm] + Menaquinone 8 [cytosol] + selenite [periplasm]

152. Nw 1689 Acyl Glucuronide beta-glucuronidase
   Water + Nw 1689 Acyl Glucuronide → D-glucuronate + proton + Nw 1689 (N-Dealkylated Safinamide)  (cytosol)
   Genes: 1182688.3.2238_56.peg

153. Sulfathiazole Glucuronide beta-glucuronidase
   Water + Sulfathiazole Glucuronide → D-glucuronate + Sulfathiazole  (cytosol)
   Genes: 1182688.3.2238_56.peg

154. simvastatin-acyl-glucuronide beta-glucuronidase
   Water + simvastatin-acyl-glucuronide → D-glucuronate + proton + simvastatin dihydroxy acid form  (cytosol)
   Genes: 1182688.3.2238_56.peg

155. 2-Sulfamoylacetylphenol Glucuronide beta-glucuronidase
   Water + 2-Sulfamoylacetylphenol Glucuronide → D-glucuronate + proton + 2-Sulfamoylacetylphenol  (cytosol)
   Genes: 1182688.3.2238_56.peg

156. SN38 glucuronide beta-glucuronidase
   Water + SN38 glucuronide → D-glucuronate + proton + SN-38  (cytosol)
   Genes: 1182688.3.2238_56.peg

157. Sulfinpyrazone Glucuronide beta-glucuronidase
   Water + Sulfinpyrazone Glucuronide → D-glucuronate + Sulfinpyrazone  (cytosol)
   Genes: 1182688.3.2238_56.peg

158. Sulfinpyrazone Sulfone Glucuronide beta-glucuronidase
   Water + Sulfinpyrazone Sulfone Glucuronide → D-glucuronate + Sulfinpyrazone Sulfone  (cytosol)
   Genes: 1182688.3.2238_56.peg

159. Sitagliptin M3 (Ether Glucuronide Conjugate Of A Hydroxylated Derivative) beta-glucuronidase
   Water + Sitagliptin M3 (Ether Glucuronide Conjugate Of A Hydroxylated Derivative) → D-glucuronate + Sitagliptin  (cytosol)
   Genes: 1182688.3.2238_56.peg

160. Sitagliptin M4 (N-Carbomyl Glucuronide Conjugate) beta-glucuronidase
   Water + proton + Sitagliptin M4 (N-Carbomyl Glucuronide Conjugate) → Carbon dioxide + D-glucuronate + Sitagliptin  (cytosol)
   Genes: 1182688.3.2238_56.peg

161. S-4-Hydroxywarfarin Glucuronate beta-glucuronidase
   S-4-Hydroxywarfarin Glucuronate + Water → S-4-Hydroxywarfarin + D-glucuronate + 2 proton  (cytosol)
   Genes: 1182688.3.2238_56.peg

162. S-6-Hydroxywarfarin Glucuronate beta-glucuronidase
   S-6-Hydroxywarfarin Glucuronate + Water → S-6-Hydroxywarfarin + D-glucuronate + 2 proton  (cytosol)
   Genes: 1182688.3.2238_56.peg

163. N-(2-Methyl-3-Chlorophenyl)-Anthranilic Acid beta-glucuronidase
   Water + N-(2-Methyl-3-Chlorophenyl)-Anthranilic Acid → D-glucuronate + proton + Tolfenamic Acid  (cytosol)
   Genes: 1182688.3.2238_56.peg

164. Troglitazone Glucuronide beta-glucuronidase
   Water + Troglitazone Glucuronide → D-glucuronate + Troglitazone  (cytosol)
   Genes: 1182688.3.2238_56.peg

165. NAD(P) transhydrogenase, periplasmatic, EC 1.6.1.1
   2 proton [periplasm] + Nicotinamide adenine dinucleotide - reduced [cytosol] + Nicotinamide adenine dinucleotide phosphate [cytosol] → 2 proton [cytosol] + Nicotinamide adenine dinucleotide [cytosol] + Nicotinamide adenine dinucleotide phosphate - reduced [cytosol]

166. N-(2-Hydroxymethyl-3-Chlorophenyl)-Anthranilic Acid beta-glucuronidase
   Water + N-(2-Hydroxymethyl-3-Chlorophenyl)-Anthranilic Acid → D-glucuronate + proton + Tolfenamic Acid 2  (cytosol)
   Genes: 1182688.3.2238_56.peg

167. N-(2-Hydroxymethyl-3-Chloro-4-Hydroxyphenyl)-Anthranilic Acid beta-glucuronidase
   Water + N-(2-Hydroxymethyl-3-Chloro-4-Hydroxyphenyl)-Anthranilic Acid → D-glucuronate + proton + Tolfenamic Acid 2A  (cytosol)
   Genes: 1182688.3.2238_56.peg

168. N-(2-Formyl-3-Chlorophenyl) Anthranilic Acid beta-glucuronidase
   Water + N-(2-Formyl-3-Chlorophenyl) Anthranilic Acid → D-glucuronate + proton + Tolfenamic Acid 3  (cytosol)
   Genes: 1182688.3.2238_56.peg

169. Tolfenamic Acid M4A beta-glucuronidase
   Water + Tolfenamic Acid M4A → D-glucuronate + proton + Tolfenamic Acid 1A  (cytosol)
   Genes: 1182688.3.2238_56.peg

170. N-(2-Methyl-3- Chloro-4-Hydroxyphenyl)-Anthranilic Acid beta-glucuronidase
   Water + N-(2-Methyl-3- Chloro-4-Hydroxyphenyl)-Anthranilic Acid → D-glucuronate + proton + Tolfenamic Acid 1A  (cytosol)
   Genes: 1182688.3.2238_56.peg

171. Tolfenamic Acid M5A beta-glucuronidase
   Water + Tolfenamic Acid M5A → D-glucuronate + Tolfenamic Acid 1B  (cytosol)
   Genes: 1182688.3.2238_56.peg

172. Tolfenamic Acid M5B beta-glucuronidase
   Water + Tolfenamic Acid M5B → D-glucuronate + N-(2-Methyl-3-Chloro-5-Hydroxyphenyl)-Anthranilic Acid  (cytosol)
   Genes: 1182688.3.2238_56.peg

173. N-(2-Methyl-3-Chloro-5-Hydroxyphenyl)-Anthranilic Acid beta-glucuronidase
   Water + N-(2-Methyl-3-Chloro-5-Hydroxyphenyl)-Anthranilic Acid → D-glucuronate + proton + Tolfenamic Acid 1B  (cytosol)
   Genes: 1182688.3.2238_56.peg

174. N-(2-Carboxy-3-Chlorophenyl)-Anthranilic Acid beta-glucuronidase
   Water + N-(2-Carboxy-3-Chlorophenyl)-Anthranilic Acid → D-glucuronate + proton + Tolfenamic Acid 4  (cytosol)
   Genes: 1182688.3.2238_56.peg

175. N-(2-Methyl-3-Chloro-4-Metoxyphenyl)-Anthranilic Acid beta-glucuronidase
   Water + N-(2-Methyl-3-Chloro-4-Metoxyphenyl)-Anthranilic Acid → D-glucuronate + proton + Tolfenamic Acid 1X  (cytosol)
   Genes: 1182688.3.2238_56.peg

176. Telmisartan Glucuronide beta-glucuronidase
   Water + Telmisartan Glucuronide → D-glucuronate + proton + Telmisartan  (cytosol)
   Genes: 1182688.3.2238_56.peg

177. Tolcapone N-Acetyl Amino Glucuronide beta-glucuronidase
   Water + Tolcapone N-Acetyl Amino Glucuronide → D-glucuronate + Tolcapone N-Acetyl Amino Metabolite  (cytosol)
   Genes: 1182688.3.2238_56.peg

178. Tolcapone Amine Glucuronide beta-glucuronidase
   Water + Tolcapone Amine Glucuronide → D-glucuronate + Tolcapone Amine Derivative  (cytosol)
   Genes: 1182688.3.2238_56.peg

179. Tolcapone 3-Beta-D-Glucuronide beta-glucuronidase
   Water + Tolcapone 3-Beta-D-Glucuronide → D-glucuronate + Tolcapone  (cytosol)
   Genes: 1182688.3.2238_56.peg

180. Tempol 1-O-Glucuronide And 4-O-Glucoside beta-glucuronidase
   Water + Tempol 1-O-Glucuronide And 4-O-Glucoside → D-glucuronate + proton + Tempol 4-O-Glucoside  (cytosol)
   Genes: 1182688.3.2238_56.peg

181. Tempol 4-O-Glucuronide beta-glucuronidase
   Water + Tempol 4-O-Glucuronide → D-glucuronate + proton + Tempol Hydroxylamine  (cytosol)
   Genes: 1182688.3.2238_56.peg

182. thiomethyl-sulphoxide-acetaminophen-glucuronide beta-glucuronidase
   Water + thiomethyl-sulphoxide-acetaminophen-glucuronide → D-glucuronate + thiomethyl-sulphoxide-conjugate-acetaminophen  (cytosol)
   Genes: 1182688.3.2238_56.peg

183. Eltrombopag M3 (Glucuronide Conjugate) beta-glucuronidase
   2 S-Adenosyl-L-homocysteine + Eltrombopag M3 (Glucuronide Conjugate) + 4 proton + 2 Nicotinamide adenine dinucleotide - reduced → 2 S-Adenosyl-L-methionine + D-glucuronate + 2 Nicotinamide adenine dinucleotide + Sb-611855 (Intermediate Of M3)  (cytosol)
   Genes: 1182688.3.2238_56.peg

184. glucuronide-conjugate of 3-methoxy-acetaminophen beta-glucuronidase
   S-Adenosyl-L-methionine + glucuronide-conjugate of 3-methoxy-acetaminophen + Water → 3-methoxy-acetaminophen + S-Adenosyl-L-homocysteine + D-glucuronate + proton  (cytosol)
   Genes: 1182688.3.2238_56.peg

Genes: 1182688.3.2238_56.peg, 1182688.3.2081_48.peg, 1182688.3.1020.peg